Pentose phosphate pathway in Cedecea davisae DSM 4568
Subsystem of 566551.12 (emmamglass/ProbioticsAndWomensHealth), a genome-scale metabolic model of Cedecea davisae DSM 4568. It holds 24 reactions and 43 genes.
The model file names no subsystems; reactions are grouped by the subsystem or pathway that their identifiers have in BiGG, VMH, KEGG or MetaCyc, so a group may be only a fragment of its pathway.
Gene identifiers with a prefix, such as mbj:KQ51_01759, appear to be sequence matches in KEGG and can belong to other species.

reaction | equation | compartment | EC | gene rule | PMID
Ribokinase | ATP + D-Ribose <=> ADP + ribose-5-phosphate + H+ | cytosol | 2.7.1.15 | mbj:KQ51_01759 or pao:Pat9b_0005 or dzc:W909_18640 or cem:LH23_05330 | -
5-phosphoribose isomerase | ribose-5-phosphate <=> D-Ribulose5-phosphate | cytosol | 5.3.1.6 | pcay:FRD00_24375 or hor:Hore_17930 or kmi:VW41_19980 or clap:NCTC11466_04234 | -
Phosphogluconate Dehydrogenase (Decarboxylating) | 6-Phospho-D-gluconate + NADP <=> NADPH + CO2 + D-Ribulose5-phosphate | cytosol | 1.1.1.351, 1.1.1.44 | cnt:JT31_20525 or mkr:MKOR_00050 or snu:SPNA45_01674 | -
Erythrose-4-Phosphate Epimerase | D-Ribulose5-phosphate <=> D-Xylulose5-phosphate | cytosol | 5.1.3.1 | cnt:JT31_13975 | -
Transketolase | D-Xylulose5-phosphate + alpha-D-Ribose 5-phosphate <=> Glyceraldehyde3-phosphate + Sedoheptulose7-phosphate | cytosol | 2.2.1.1 | kmi:VW41_15680 or clap:NCTC11466_01295 or cem:LH23_01810 or cem:LH23_22395 or apv:Apar_0129 | -
Transaldolase | Sedoheptulose7-phosphate + Glyceraldehyde3-phosphate <=> D-fructose-6-phosphate + D-Erythrose4-phosphate | cytosol | 2.2.1.2 | dho:Dia5BBH33_13980 or kmi:VW41_03145 or cnt:JT31_18550 | -
D-Fructose 6-phosphate:D-glyceraldehyde-3-phosphate glycolaldehyde transferase | D-Xylulose5-phosphate + D-Erythrose4-phosphate <=> Glyceraldehyde3-phosphate + 6-O-phosphonato-beta-D-fructofuranose | cytosol | 2.2.1.1 | kmi:VW41_15680 or clap:NCTC11466_01295 or cem:LH23_01810 or cem:LH23_22395 or apv:Apar_0129 | -
2-Deoxy-D-Ribose-5-Phosphate Acetaldehyde-Lyase (D-Glyceraldehyde-3-Phosphate-Forming) | deoxyribose-5-phosphate <=> Acetaldehyde + Glyceraldehyde3-phosphate | cytosol | 4.1.2.4 | cem:LH23_08510 | -
2-Dehydro-3-Deoxy-D-Gluconate-6-Phosphate D-Glyceraldehyde-3-Phosphate-Lyase | 2-Keto-3-deoxy-6-phosphogluconate <=> Pyruvate + Glyceraldehyde3-phosphate | cytosol | 4.1.2.-, 4.1.2.14 | cen:LH86_18010 or str:Sterm_0677 | -
5-phosphoribose pyrophosphorylase | ATP + ribose-5-phosphate <=> AMP + H+ + PRPP | cytosol | 2.7.6.1 | slt:Slit_2354 or kmi:VW41_12675 | -
ATP:ribose-1,5-bisphosphate phosphotransferase | Ribose 1,5-bisphosphate + ATP + H+ <=> ADP + PRPP | cytosol | 2.7.4.23 | clap:NCTC11466_04230 | -
Phosphoglucomutase | Ribose 1-phosphate <=> alpha-D-Ribose 5-phosphate | cytosol | 5.4.2.2, 5.4.2.7 | cnt:JT31_09255 or kmi:VW41_21955 or stur:STURON_00823 or kmi:VW41_05900 | -
2-Deoxy-D-ribose 1-phosphate 1,5-phosphomutase | deoxyribose-1-phosphate <=> deoxyribose-5-phosphate | cytosol | 5.4.2.7 | cnt:JT31_09255 or kmi:VW41_21955 | -
Deoxyribokinase | deoxyribose-5-phosphate + ADP + H+ <=> Thyminose + ATP | cytosol | 2.7.1.15 | mbj:KQ51_01759 or pao:Pat9b_0005 or dzc:W909_18640 or cem:LH23_05330 | -
ATP:2-dehydro-3-deoxy-D-gluconate 6-phosphotransferase | ATP + 2-keto-3-deoxygluconate <=> 2-Dehydro-3-deoxy-D-galactonate 6-phosphate + ADP + H+ | cytosol | 2.7.1.45 | clap:NCTC11466_04724 or pse:NH8B_4087 or rel:REMIM1_PF00926 or cnt:JT31_12795 | -
ATP:(R)-glycerate 2-phosphotransferase | Glycerate + ATP <=> ADP + H+ + 2-Phospho-D-glycerate | cytosol | 2.7.1.-, 2.7.1.165, 2.7.1.31 | clap:NCTC11466_00326 | -
6-phosphoglucose dehydrogenase | NADP + beta-D-Glucose 6-phosphate <=> 6-phospho-D-glucono-1-5-lactone + NADPH + H+ | cytosol | 1.1.1.49 | cnt:JT31_21615 | -
6-Phosphogluconolactonase | H2O + 6-phospho-D-glucono-1-5-lactone <=> H+ + 6-Phospho-D-gluconate | cytosol | 3.1.1.31 | cnt:JT31_10305 or cem:LH23_11860 | -
6-Phospho-D-gluconate hydro-lyase(2-dehydro-3-deoxy-6-phospho-D-gluconate-forming) | 6-Phospho-D-gluconate => H2O + 2-Dehydro-3-deoxy-D-galactonate 6-phosphate | cytosol | 4.2.1.12 | cen:LH86_18015 | -
Gluconokinase | ATP + GLCN <=> ADP + H+ + 6-Phospho-D-gluconate | cytosol | 2.7.1.12 | kmi:VW41_22200 | -
D-glucose:ubiquinone oxidoreductase | Q + ALPHA-D-GLUCOSE <=> Gluconolactone + QH2 | cytosol | 1.1.5.2 | cem:LH23_09100 | -
beta-D-Glucose:NADP+ 1-oxoreductase | NADP + beta-D-Glucose <=> NADPH + H+ + Gluconolactone | cytosol | 1.1.1.119, 1.1.1.47 | bam:Bamb_6448 | -
beta-D-Glucose:NAD+ 1-oxoreductase | NAD + beta-D-Glucose <=> NADH + H+ + Gluconolactone | cytosol | 1.1.1.118, 1.1.1.47 | bam:Bamb_6448 | -
D-Gluconate:Nadp+ 2-Oxidoreductase | GLCN + NADP <=> 2-Dehydro-D-gluconate + NADPH + H+ | cytosol | 1.1.1.215 | cnt:JT31_12785 | -